# Cardiolipin Biosynthesis CL(8:0/8:0/11:0/14:0) (SMP0345398)

Organism: Mus musculus
Category: Metabolite Pathway / Metabolic

## Description
Cardiolipin (CL) is an important component of the inner mitochondrial membrane where it constitutes about 20% of the total lipid composition. It is essential for the optimal function of numerous enzymes that are involved in mitochondrial energy metabolism (Wikipedia). Cardiolipin biosynthesis occurs mainly in the mitochondria, but there also exists an alternative synthesis route for CDP-diacylglycerol that takes place in the endoplasmic reticulum. This second route may supplement this pathway. All membrane-localized enzymes are coloured dark green in the image. First, dihydroxyacetone phosphate (or glycerone phosphate) from glycolysis is used by the cytosolic enzyme glycerol-3-phosphate dehydrogenase [NAD(+)] to synthesize sn-glycerol 3-phosphate. Second, the mitochondrial outer membrane enzyme glycerol-3-phosphate acyltransferase esterifies an acyl-group to the sn-1 position of sn-glycerol 3-phosphate to form 1-acyl-sn-glycerol 3-phosphate (lysophosphatidic acid or LPA). Third, the enzyme 1-acyl-sn-glycerol-3-phosphate acyltransferase converts LPA into phosphatidic acid (PA or 1,2-diacyl-sn-glycerol 3-phosphate) by esterifying an acyl-group to the sn-2 position of the glycerol backbone. PA is then transferred to the inner mitochondrial membrane to continue cardiolipin synthesis. Fourth, magnesium-dependent phosphatidate cytidylyltransferase catalyzes the conversion of PA into CDP-diacylglycerol. Fifth, CDP-diacylglycerol--glycerol-3-phosphate 3-phosphatidyltransferase synthesizes phosphatidylglycerophosphate (PGP). Sixth, phosphatidylglycerophosphatase and protein-tyrosine phosphatase dephosphorylates PGP to form phosphatidylglycerol (PG). Last, cardiolipin synthase catalyzes the synthesis of cardiolipin by transferring a phosphatidyl group from a second CDP-diacylglycerol to PG. It requires a divalent metal cation cofactor.

## References
PMID 3027100, PMID 3755721, PMID 3015943, PMID 1721057, PMID 16682971, PMID 16141072